Pathway: Ascorbate and aldarate metabolism - Haloquadratum walsbyi DSM 16790
KEGG pathway hwa00053
Organism: Haloquadratum walsbyi DSM 16790 (Prokaryotes > Archaea > Methanobacteriota > Haloquadratum)
Genes are placed on KEGG's reference pathway by orthology. The organism may not use every step.
Class: Metabolism > Carbohydrate metabolism

Reactions
  UDP-glucose => UDP-glucuronate. UDP-glucose + H2O + 2 NAD+ <=> UDP-glucuronate + 2 NADH + 2 H+ (R00286, EC 1.1.1.22). Catalysed by UDPglucose 6-dehydrogenase: aglM (HQ_2680A).
  GDP-mannose <=> GDP-L-galactose (R00889, EC 5.1.3.18). Catalysed by GDP-D-mannose 3', 5'-epimerase: HQ_3510A.
  D-Glucuronolactone <=> D-Glucarate. D-Glucuronolactone + NAD+ + 2 H2O <=> D-Glucarate + NADH + H+ (R02957, EC 1.2.1.3). Catalysed by aldehyde dehydrogenase (NAD+): aldH2 (HQ_1972A).
  2,5-Dioxopentanoate <=> 2-Oxoglutarate. 2,5-Dioxopentanoate + NADP+ + H2O <=> 2-Oxoglutarate + NADPH + H+ (R00264, EC 1.2.1.3). Catalysed by aldehyde dehydrogenase (NAD+): aldH2.
  GDP-mannose <=> GDP-L-gulose (R07672, EC 5.1.3.18). Catalysed by GDP-D-mannose 3', 5'-epimerase: HQ_3510A.
  GDP-L-gulose <=> GDP-L-galactose (R07673, EC 5.1.3.-). Catalysed by GDP-D-mannose 3', 5'-epimerase: HQ_3510A.
